A KEGG organism pathway
Organism: Ornithinimicrobium cryptoxanthini (Prokaryotes > Bacteria > Actinomycetota > Ornithinimicrobium) (part 2 of 2)
The steps and any description are KEGG's general ones. This genome's genes are matched to them by orthology.

[Further reactions]
- Nitrate <=> Nitrite. Nitrate + Hydroquinone <=> Nitrite + Quinone + H2O (R09497, EC 1.7.5.1). Catalysed by nitrate reductase / nitrite oxidoreductase, alpha subunit: NF557_08570; nitrate reductase / nitrite oxidoreductase, beta subunit: narH; nitrate reductase gamma subunit: narI.
- (Z)-But-2-ene-1,2,3-tricarboxylate <=> (2S,3R)-3-Hydroxybutane-1,2,3-tricarboxylate. (2S,3R)-3-Hydroxybutane-1,2,3-tricarboxylate <=> (Z)-But-2-ene-1,2,3-tricarboxylate + H2O (R04425, EC 4.2.1.99). Catalysed by aconitate hydratase A / 2-methylisocitrate dehydratase: NF557_06955.
- Acetaldehyde <=> Acetate. Acetaldehyde + NAD+ + H2O <=> Acetate + NADH + H+ (R00710, EC 1.2.1.3). Catalysed by aldehyde dehydrogenase (NAD+): NF557_04710, NF557_14000, NF557_14035.
- Glycolate <=> Glyoxylate. Glycolate + Oxygen <=> Glyoxylate + Hydrogen peroxide (R00475, EC 1.1.3.15). Catalysed by glycolate dehydrogenase FAD-linked subunit: NF557_01775, NF557_12485.
- Glycolate <=> Glyoxylate. Glycolate + Acceptor <=> Glyoxylate + Reduced acceptor (R00476, EC 1.1.99.14). Catalysed by glycolate dehydrogenase FAD-linked subunit: NF557_01775, NF557_12485.
- (S)-Malate <=> Glyoxylate. (S)-Malate + CoA <=> Acetyl-CoA + H2O + Glyoxylate (R00472, EC 2.3.3.9). Catalysed by malate synthase: aceB (NF557_14220).
- Pyruvate <=> Phosphoenolpyruvate. ATP + Pyruvate <=> ADP + Phosphoenolpyruvate (R00200, EC 2.7.1.40). Catalysed by pyruvate kinase: pyk (NF557_09780).
- Phosphoenolpyruvate <=> Enolpyruvoyl-2-diphospho-5'-guanosine. Phosphoenolpyruvate + GTP <=> Enolpyruvoyl-2-diphospho-5'-guanosine + Diphosphate (R12646, EC 2.7.7.105). Catalysed by 2-phospho-L-lactate/phosphoenolpyruvate guanylyltransferase: cofC.
- Enolpyruvoyl-2-diphospho-5'-guanosine + 7,8-Didemethyl-8-hydroxy-5-deazariboflavin <=> Dehydro coenzyme F420-0. Enolpyruvoyl-2-diphospho-5'-guanosine + 7,8-Didemethyl-8-hydroxy-5-deazariboflavin <=> GMP + Dehydro coenzyme F420-0 (R12648, EC 2.7.8.28). Catalysed by LPPG:FO 2-phospho-L-lactate transferase: cofD.
- Dehydro coenzyme F420-0 <=> Coenzyme F420-0. Coenzyme F420-0 + FMN <=> Dehydro coenzyme F420-0 + Reduced FMN (R12720, EC 1.3.8.17). Catalysed by dehydro coenzyme F420 reductase / coenzyme F420-0:L-glutamate ligase / coenzyme F420-1:gamma-L-glutamate ligase: NF557_11785.
- Pyruvate <=> Acetyl-CoA. Pyruvate + CoA + NAD+ <=> Acetyl-CoA + CO2 + NADH + H+ (R00209, EC 1.2.1.104). Catalysed by pyruvate dehydrogenase E1 component: aceE (NF557_10370); dihydrolipoyl dehydrogenase: lpdA (NF557_06325), lpdA (NF557_15245); pyruvate dehydrogenase E2 component (dihydrolipoyllysine-residue acetyltransferase): sucB (NF557_06320).
- Pyruvate + Succinate semialdehyde <=> 2,4-Dihydroxyhept-2-enedioate. Succinate semialdehyde + Pyruvate <=> 2,4-Dihydroxyhept-2-enedioate (R01647, EC 4.1.2.52). Catalysed by 4-hydroxy-2-oxoheptanedioate aldolase: NF557_12965.
- Succinate semialdehyde <=> Succinate. Succinate semialdehyde + NAD+ + H2O <=> Succinate + NADH + H+ (R00713, EC 1.2.1.16). Catalysed by succinate-semialdehyde dehydrogenase / glutarate-semialdehyde dehydrogenase: NF557_06645.
- Succinate semialdehyde <=> Succinate. Succinate semialdehyde + NADP+ + H2O <=> Succinate + NADPH + H+ (R00714, EC 1.2.1.16, 1.2.1.79). Catalysed by succinate-semialdehyde dehydrogenase / glutarate-semialdehyde dehydrogenase: NF557_06645.
- (S)-3-Hydroxybutanoyl-CoA <=> Acetoacetyl-CoA. (S)-3-Hydroxybutanoyl-CoA + NADP+ <=> Acetoacetyl-CoA + NADPH + H+ (R01976, EC 1.1.1.157). Catalysed by 3-hydroxybutyryl-CoA dehydrogenase: NF557_00810, NF557_13875.
- 4-Methylcatechol <=> 3-Methyl-cis,cis-hexadienedioate. 4-Methylcatechol + Oxygen <=> 3-Methyl-cis,cis-hexadienedioate (R05299, EC 1.13.11.1). Catalysed by catechol 1,2-dioxygenase: catA.
- Oxaloacetate <=> Phosphoenolpyruvate. GTP + Oxaloacetate <=> GDP + Phosphoenolpyruvate + CO2 (R00431, EC 4.1.1.32). Catalysed by phosphoenolpyruvate carboxykinase (GTP): NF557_01210.
- Oxaloacetate <=> Phosphoenolpyruvate. ITP + Oxaloacetate <=> IDP + Phosphoenolpyruvate + CO2 (R00726, EC 4.1.1.32). Catalysed by phosphoenolpyruvate carboxykinase (GTP): NF557_01210.
- L-Glutamate <=> L-Glutamine. 2 L-Glutamate + NADP+ <=> L-Glutamine + 2-Oxoglutarate + NADPH + H+ (R00114, EC 1.4.1.13). Catalysed by glutamate synthase (NADPH) large chain: gltB; glutamate synthase (NADPH) small chain: NF557_09685.
- L-Glutamate <=> 2-Oxoglutarate. L-Glutamate + NAD+ + H2O <=> 2-Oxoglutarate + Ammonia + NADH + H+ (R00243, EC 1.4.1.2). Catalysed by glutamate dehydrogenase: NF557_11615.
- 2-Oxoglutarate <=> Succinyl-CoA. 2-Oxoglutarate + CoA + NAD+ <=> Succinyl-CoA + CO2 + NADH + H+ (R08549, EC 1.2.1.105). Catalysed by dihydrolipoyl dehydrogenase: lpdA; multifunctional 2-oxoglutarate metabolism enzyme: NF557_14050.
- 4-Aminobutanoate <=> Succinate semialdehyde. 4-Aminobutanoate + 2-Oxoglutarate <=> Succinate semialdehyde + L-Glutamate (R01648, EC 2.6.1.19). Catalysed by 4-aminobutyrate aminotransferase: NF557_06640.
- L-Glutamate <=> L-Glutamyl-tRNA(Glu). tRNA(Glu) + L-Glutamate + ATP <=> L-Glutamyl-tRNA(Glu) + Diphosphate + AMP (R05578, EC 6.1.1.17). Catalysed by glutamyl-tRNA synthetase: gltX (NF557_11395).
- L-Glutamyl-tRNA(Glu) <=> (S)-4-Amino-5-oxopentanoate. L-Glutamyl-tRNA(Glu) + NADPH + H+ <=> (S)-4-Amino-5-oxopentanoate + tRNA(Glu) + NADP+ (R04109, EC 1.2.1.70). Catalysed by glutamyl-tRNA reductase: NF557_02130.
- (S)-4-Amino-5-oxopentanoate <=> 5-Aminolevulinate. 5-Aminolevulinate <=> (S)-4-Amino-5-oxopentanoate (R02272, EC 5.4.3.8). Catalysed by glutamate-1-semialdehyde 2,1-aminomutase: hemL (NF557_02160).
- 5-Aminolevulinate <=> Porphobilinogen. 2 5-Aminolevulinate <=> Porphobilinogen + 2 H2O (R00036, EC 4.2.1.24). Catalysed by porphobilinogen synthase: hemB (NF557_02145).
- Porphobilinogen <=> Hydroxymethylbilane. 4 Porphobilinogen + H2O <=> Hydroxymethylbilane + 4 Ammonia (R00084, EC 2.5.1.61). Catalysed by hydroxymethylbilane synthase: hemC (NF557_02135).
- Hydroxymethylbilane <=> Uroporphyrinogen III. Hydroxymethylbilane <=> Uroporphyrinogen III + H2O (R03165, EC 4.2.1.75). Catalysed by uroporphyrinogen III methyltransferase / synthase: NF557_02140.
- Uroporphyrinogen III <=> Precorrin 2. 2 S-Adenosyl-L-methionine + Uroporphyrinogen III <=> 2 S-Adenosyl-L-homocysteine + Precorrin 2 (R03194, EC 2.1.1.107). Catalysed by uroporphyrinogen III methyltransferase / synthase: NF557_02140.
- Isocitrate <=> Glyoxylate. Isocitrate <=> Succinate + Glyoxylate (R00479, EC 4.1.3.1). Catalysed by isocitrate/methylisocitrate lyase: aceA (NF557_14225).
- 3-Phospho-D-glycerate <=> 3-Phosphonooxypyruvate. 3-Phospho-D-glycerate + NAD+ <=> 3-Phosphonooxypyruvate + NADH + H+ (R01513, EC 1.1.1.95). Catalysed by D-3-phosphoglycerate dehydrogenase / 2-oxoglutarate reductase: NF557_10885.
- D-Fructose 6-phosphate <=> D-Erythrose 4-phosphate. D-Fructose 6-phosphate + Orthophosphate <=> Acetyl phosphate + D-Erythrose 4-phosphate + H2O (R00761, EC 4.1.2.22). Catalysed by xylulose-5-phosphate/fructose-6-phosphate phosphoketolase: NF557_02555.
- D-Fructose 6-phosphate <=> D-Fructose 1,6-bisphosphate. Diphosphate + D-Fructose 6-phosphate <=> Orthophosphate + D-Fructose 1,6-bisphosphate (R00764, EC 2.7.1.90). Catalysed by ATP-dependent phosphofructokinase / diphosphate-dependent phosphofructokinase: NF557_12440, NF557_16795.
- D-Ribose 5-phosphate <=> 5-Phospho-alpha-D-ribose 1-diphosphate. ATP + D-Ribose 5-phosphate <=> AMP + 5-Phospho-alpha-D-ribose 1-diphosphate (R01049, EC 2.7.6.1). Catalysed by ribose-phosphate pyrophosphokinase: NF557_14465.
- L-Serine <=> O-Acetyl-L-serine. L-Serine + Acetyl-CoA <=> O-Acetyl-L-serine + CoA (R00586, EC 2.3.1.30). Catalysed by serine O-acetyltransferase: cysE (NF557_01155).
- Hydrogen sulfide + O-Acetyl-L-serine <=> Acetate + L-Cysteine. O-Acetyl-L-serine + Hydrogen sulfide <=> L-Cysteine + Acetate (R00897, EC 2.5.1.47). Catalysed by cysteine synthase: cysK (NF557_01160).
- L-Serine <=> 5,10-Methylenetetrahydromethanopterin. L-Serine + 5,6,7,8-Tetrahydromethanopterin <=> 5,10-Methylenetetrahydromethanopterin + Glycine + H2O (R09099, EC 2.1.2.1). Catalysed by glycine hydroxymethyltransferase: NF557_13960.
- 2-Phospho-D-glycerate <=> 3-Phospho-D-glycerate (R01518, EC 5.4.2.12). Catalysed by 2,3-bisphosphoglycerate-independent phosphoglycerate mutase: gpmI (NF557_02715).
- alpha-D-Glucose 6-phosphate <=> beta-D-Fructose 6-phosphate (R02740, EC 5.3.1.9). Catalysed by glucose-6-phosphate isomerase: NF557_09615.
- Maleylpyruvate <=> 3-Fumarylpyruvate (R03868, EC 5.2.1.4). Catalysed by maleylpyruvate isomerase: NF557_04595.
- Phenol <=> Catechol. Phenol + Oxygen + NADPH + H+ <=> Catechol + NADP+ + H2O (R00815, EC 1.14.13.7). Catalysed by phenol 2-monooxygenase (NADPH): NF557_05490, NF557_12975.
- Formate <=> CO2. Formate + NAD+ <=> H+ + CO2 + NADH (R00519, EC 1.17.1.9). Catalysed by formate dehydrogenase major subunit: NF557_07055; formate dehydrogenase iron-sulfur subunit: NF557_07050.
- 2,3-Dihydroxytoluene <=> 2-Hydroxy-6-keto-2,4-heptadienoate. 2,3-Dihydroxytoluene + Oxygen <=> 2-Hydroxy-6-keto-2,4-heptadienoate (R04089, EC 1.13.11.2). Catalysed by catechol 2,3-dioxygenase: NF557_06960.
- 3-Cresol <=> 2,3-Dihydroxytoluene. 3-Cresol + Oxygen + NADPH + H+ <=> 2,3-Dihydroxytoluene + NADP+ + H2O (R03566, EC 1.14.13.7). Catalysed by phenol 2-monooxygenase (NADPH): NF557_05490, NF557_12975.
- D-Gluconic acid <=> 6-Phospho-D-gluconate. ATP + D-Gluconic acid <=> ADP + 6-Phospho-D-gluconate (R01737, EC 2.7.1.12). Catalysed by gluconokinase: NF557_15170, NF557_15355; gluconokinase: NF557_00865.
- L-Aspartate 4-semialdehyde <=> (2S,4S)-4-Hydroxy-2,3,4,5-tetrahydrodipicolinate. L-Aspartate 4-semialdehyde + Pyruvate <=> (2S,4S)-4-Hydroxy-2,3,4,5-tetrahydrodipicolinate + H2O (R10147, EC 4.3.3.7). Catalysed by 4-hydroxy-tetrahydrodipicolinate synthase: NF557_03450, dapA (NF557_05460).
- 5-Hydroxyectoine <=> (2S,3S)-2-Acetamido-3-hydroxy-4-aminobutyrate. 5-Hydroxyectoine + H2O <=> (2S,3S)-2-Acetamido-3-hydroxy-4-aminobutyrate (R13638, EC 3.5.4.44). Catalysed by ectoine hydrolase: NF557_06670.
- 2-Oxohept-3-enedioate <=> 2,4-Dihydroxyhept-2-enedioate. 2-Oxohept-3-enedioate + H2O <=> 2,4-Dihydroxyhept-2-enedioate (R04132, EC 4.2.1.-). Catalysed by 2-oxo-hept-3-ene-1,7-dioate hydratase: hpaH (NF557_12960).
- Xanthine <=> Urate. Xanthine + NAD+ + H2O <=> Urate + NADH + H+ (R02103, EC 1.17.1.4). Catalysed by xanthine dehydrogenase small subunit: NF557_04060; xanthine dehydrogenase large subunit: xdhB (NF557_04065).
- Urate <=> 5-Hydroxyisourate. Urate + Oxygen + H2O <=> 5-Hydroxyisourate + Hydrogen peroxide (R02106, EC 1.7.3.3). Catalysed by urate oxidase: pucL (NF557_05505).
- 5-Hydroxyisourate <=> 5-Hydroxy-2-oxo-4-ureido-2,5-dihydro-1H-imidazole-5-carboxylate. 5-Hydroxyisourate + H2O <=> 5-Hydroxy-2-oxo-4-ureido-2,5-dihydro-1H-imidazole-5-carboxylate (R06601, EC 3.5.2.17). Catalysed by 5-hydroxyisourate hydrolase: uraH (NF557_05500).
- 5-Hydroxy-2-oxo-4-ureido-2,5-dihydro-1H-imidazole-5-carboxylate <=> (S)-Allantoin. 5-Hydroxy-2-oxo-4-ureido-2,5-dihydro-1H-imidazole-5-carboxylate <=> (S)-Allantoin + CO2 (R06604, EC 4.1.1.97). Catalysed by 2-oxo-4-hydroxy-4-carboxy-5-ureidoimidazoline decarboxylase: uraD (NF557_05495).
- (S)-Allantoin <=> Allantoate. (S)-Allantoin + H2O <=> Allantoate (R02425, EC 3.5.2.5). Catalysed by allantoinase: allB (NF557_05515).
- Ammonia <=> L-Glutamine. ATP + L-Glutamate + Ammonia <=> ADP + Orthophosphate + L-Glutamine (R00253, EC 6.3.1.2). Catalysed by glutamine synthetase: glnA (NF557_06245), NF557_10245.
- (S)-Ureidoglycine <=> (S)-Ureidoglycolate. (S)-Ureidoglycine + H2O <=> (S)-Ureidoglycolate + Ammonia (R05554, EC 3.5.3.26). Catalysed by (S)-ureidoglycine aminohydrolase: NF557_05520.
- 1,3,7-Trimethyluric acid <=> 3,6,8-Trimethylallantoin. 1,3,7-Trimethyluric acid + Oxygen + 2 H2O <=> 3,6,8-Trimethylallantoin + CO2 + Hydrogen peroxide (R07981, EC 1.7.3.3). Catalysed by urate oxidase: pucL.
- Acrylic acid <=> Acrylamide. Acrylic acid + Ammonia <=> Acrylamide + H2O (R05551, EC 3.5.1.4). Catalysed by amidase: NF557_17130.
- O-Succinyl-L-homoserine + Hydrogen sulfide <=> L-Homocysteine + Succinate (R01288, EC 2.5.1.48). Catalysed by cystathionine gamma-synthase: NF557_10325, NF557_16600.
- Hydrogen sulfide <=> Polysulfide. n Hydrogen sulfide + n Quinone <=> Polysulfide + n Hydroquinone (R10152, EC 1.8.5.4). Catalysed by sulfide:quinone oxidoreductase: NF557_13685.
- Thiosulfate <=> Sulfite. Thiosulfate + Cyanide ion <=> Sulfite + Thiocyanate (R01931, EC 2.8.1.1). Catalysed by thiosulfate/3-mercaptopyruvate sulfurtransferase: NF557_08430, NF557_10475.
- Carbamoyl phosphate <=> Ammonia + CO2. ATP + Ammonia + HCO3- <=> ADP + Carbamoyl phosphate + H2O (R00150, EC 2.7.2.2). Catalysed by carbamate kinase: NF557_16580.
- D-Glucose 1-phosphate <=> UDP-glucose. UTP + D-Glucose 1-phosphate <=> Diphosphate + UDP-glucose (R00289, EC 2.7.7.9). Catalysed by UTP--glucose-1-phosphate uridylyltransferase: NF557_14675.
- UDP-glucose <=> UDP-glucuronate. UDP-glucose + H2O + 2 NAD+ <=> UDP-glucuronate + 2 NADH + 2 H+ (R00286, EC 1.1.1.22). Catalysed by UDPglucose 6-dehydrogenase: NF557_16630, NF557_17260.
- Ethanol <=> Acetaldehyde. Ethanol + NAD+ <=> Acetaldehyde + NADH + H+ (R00754, EC 1.1.1.1). Catalysed by alcohol dehydrogenase, propanol-preferring: NF557_01005.
- D-Fructose 1-phosphate <=> Glycerone phosphate. D-Fructose 1-phosphate <=> Glycerone phosphate + D-Glyceraldehyde (R02568, EC 4.1.2.13). Catalysed by fructose-bisphosphate aldolase, class II: fbaA.
- beta-D-Glucose <=> beta-D-Glucose 6-phosphate. ATP + beta-D-Glucose <=> ADP + beta-D-Glucose 6-phosphate (R01600, EC 2.7.1.2). Catalysed by glucokinase: NF557_03455, NF557_06540, NF557_06545.
- beta-D-Glucose <=> beta-D-Glucose 6-phosphate. Polyphosphate + beta-D-Glucose <=> Polyphosphate + beta-D-Glucose 6-phosphate (R02187, EC 2.7.1.63). Catalysed by polyphosphate glucokinase: NF557_10270.
- alpha-D-Glucose <=> alpha-D-Glucose 6-phosphate. ATP + alpha-D-Glucose <=> ADP + alpha-D-Glucose 6-phosphate (R01786, EC 2.7.1.2). Catalysed by glucokinase: NF557_03455, NF557_06540, NF557_06545.
- alpha-D-Glucose <=> alpha-D-Glucose 6-phosphate. Polyphosphate + alpha-D-Glucose <=> Polyphosphate + alpha-D-Glucose 6-phosphate (R02189, EC 2.7.1.63). Catalysed by polyphosphate glucokinase: NF557_10270.
- D-Glucose 1-phosphate <=> alpha-D-Glucose 6-phosphate (R00959, EC 5.4.2.2). Catalysed by phosphoglucomutase: pgm (NF557_13495).
- Butanal <=> Butanoyl-CoA. Butanal + CoA + NAD+ <=> Butanoyl-CoA + NADH + H+ (R01172, EC 1.2.1.10). Catalysed by acetaldehyde dehydrogenase: NF557_14865, NF557_15620.
- Benzoyl phosphate <=> Benzoate. Benzoyl phosphate + H2O <=> Benzoate + Orthophosphate (R01421, EC 3.6.1.7). Catalysed by acylphosphatase: NF557_11270.
- Cholesterol <=> Cholest-4-en-3-one. Cholesterol + Oxygen <=> Cholest-4-en-3-one + Hydrogen peroxide (R01459, EC 1.1.3.6). Catalysed by cholesterol oxidase: NF557_15495.
- D-Glucuronate <=> D-Fructuronate (R01482, EC 5.3.1.12). Catalysed by glucuronate isomerase: uxaC.
- Pyridoxamine <=> Pyridoxal. Pyridoxamine + H2O + Oxygen <=> Pyridoxal + Ammonia + Hydrogen peroxide (R01710, EC 1.4.3.5). Catalysed by pyridoxamine 5'-phosphate oxidase: pdxH (NF557_02305).
- Pyridoxine <=> Pyridoxal. Pyridoxine + Oxygen <=> Pyridoxal + Hydrogen peroxide (R01711, EC 1.4.3.5). Catalysed by pyridoxamine 5'-phosphate oxidase: pdxH.
- L-Homoserine <=> O-Phospho-L-homoserine. ATP + L-Homoserine <=> ADP + O-Phospho-L-homoserine (R01771, EC 2.7.1.39). Catalysed by homoserine kinase: NF557_12980.
- O-Phospho-L-homoserine <=> L-Threonine. O-Phospho-L-homoserine + H2O <=> L-Threonine + Orthophosphate (R01466, EC 4.2.3.1). Catalysed by threonine synthase: thrC (NF557_12985).
- L-Threonine <=> Glycine. L-Threonine <=> Glycine + Acetaldehyde (R00751, EC 4.1.2.48). Catalysed by threonine aldolase: NF557_06590.
- L-Homoserine <=> L-Aspartate 4-semialdehyde. L-Homoserine + NAD+ <=> L-Aspartate 4-semialdehyde + NADH + H+ (R01773, EC 1.1.1.3). Catalysed by homoserine dehydrogenase: NF557_14005.
- L-Homoserine <=> L-Aspartate 4-semialdehyde. L-Homoserine + NADP+ <=> L-Aspartate 4-semialdehyde + NADPH + H+ (R01775, EC 1.1.1.3). Catalysed by homoserine dehydrogenase: NF557_14005.
- L-Homoserine <=> O-Succinyl-L-homoserine. Succinyl-CoA + L-Homoserine <=> CoA + O-Succinyl-L-homoserine (R01777, EC 2.3.1.46). Catalysed by homoserine O-acetyltransferase/O-succinyltransferase: NF557_15325.
- D-Mannonate <=> D-Fructuronate. D-Mannonate + NAD+ <=> D-Fructuronate + NADH + H+ (R02454, EC 1.1.1.57). Catalysed by fructuronate reductase: NF557_15175.
- 4-Hydroxyphenylacetate <=> 3,4-Dihydroxyphenylacetate. 4-Hydroxyphenylacetate + Oxygen + NADH + H+ <=> 3,4-Dihydroxyphenylacetate + NAD+ + H2O (R02698, EC 1.14.14.9). Catalysed by 4-hydroxyphenylacetate 3-monooxygenase: NF557_07955.
- N-Succinyl-LL-2,6-diaminoheptanedioate <=> LL-2,6-Diaminoheptanedioate. N-Succinyl-LL-2,6-diaminoheptanedioate + H2O <=> Succinate + LL-2,6-Diaminoheptanedioate (R02734, EC 3.5.1.18). Catalysed by succinyl-diaminopimelate desuccinylase: NF557_00970, dapE (NF557_04095).
- meso-2,6-Diaminoheptanedioate <=> L-Lysine. meso-2,6-Diaminoheptanedioate <=> L-Lysine + CO2 (R00451, EC 4.1.1.20). Catalysed by diaminopimelate decarboxylase: NF557_05445.
- D-Allose 6-phosphate <=> D-Allulose 6-phosphate (R09030, EC 5.3.1.6). Catalysed by ribose 5-phosphate isomerase B: NF557_00640, NF557_12625.
- 3-Hydroxy-3-(4-methylpent-3-en-1-yl)glutaryl-CoA <=> 7-Methyl-3-oxo-6-octenoyl-CoA. 3-Hydroxy-3-(4-methylpent-3-en-1-yl)glutaryl-CoA <=> 7-Methyl-3-oxo-6-octenoyl-CoA + Acetate (R08090, EC 4.1.3.4). Catalysed by hydroxymethylglutaryl-CoA lyase: NF557_03065.
- (2E)-5-Methylhexa-2,4-dienoyl-CoA <=> 3-Hydroxy-5-methylhex-4-enoyl-CoA. (2E)-5-Methylhexa-2,4-dienoyl-CoA + H2O <=> 3-Hydroxy-5-methylhex-4-enoyl-CoA (R08093, EC 4.2.1.17). Catalysed by enoyl-CoA hydratase: NF557_13450.
- O-Phospho-L-serine <=> 3-Phosphonooxypyruvate. O-Phospho-L-serine + 2-Oxoglutarate <=> 3-Phosphonooxypyruvate + L-Glutamate (R04173, EC 2.6.1.52). Catalysed by phosphoserine aminotransferase: serC (NF557_10880).
- 2,3,4,5-Tetrahydrodipicolinate <=> (2S,4S)-4-Hydroxy-2,3,4,5-tetrahydrodipicolinate. 2,3,4,5-Tetrahydrodipicolinate + NAD+ + H2O <=> (2S,4S)-4-Hydroxy-2,3,4,5-tetrahydrodipicolinate + NADH + H+ (R04198, EC 1.17.1.8). Catalysed by 4-hydroxy-tetrahydrodipicolinate reductase: NF557_05465.
- 2,3,4,5-Tetrahydrodipicolinate <=> (2S,4S)-4-Hydroxy-2,3,4,5-tetrahydrodipicolinate. 2,3,4,5-Tetrahydrodipicolinate + NADP+ + H2O <=> (2S,4S)-4-Hydroxy-2,3,4,5-tetrahydrodipicolinate + NADPH + H+ (R04199, EC 1.17.1.8). Catalysed by 4-hydroxy-tetrahydrodipicolinate reductase: NF557_05465.
- 2,3,4,5-Tetrahydrodipicolinate <=> N-Succinyl-2-L-amino-6-oxoheptanedioate. Succinyl-CoA + 2,3,4,5-Tetrahydrodipicolinate + H2O <=> CoA + N-Succinyl-2-L-amino-6-oxoheptanedioate (R04365, EC 2.3.1.117). Catalysed by 2,3,4,5-tetrahydropyridine-2,6-dicarboxylate N-succinyltransferase: NF557_05455.
- N-Succinyl-LL-2,6-diaminoheptanedioate <=> N-Succinyl-2-L-amino-6-oxoheptanedioate. N-Succinyl-LL-2,6-diaminoheptanedioate + 2-Oxoglutarate <=> N-Succinyl-2-L-amino-6-oxoheptanedioate + L-Glutamate (R04475, EC 2.6.1.17). Catalysed by N-succinyldiaminopimelate aminotransferase: NF557_11135.
- 3-Sulfocatechol <=> 2-Hydroxymuconate. 3-Sulfocatechol + Oxygen + H2O <=> 2-Hydroxymuconate + Sulfite (R07795, EC 1.13.11.2). Catalysed by catechol 2,3-dioxygenase: NF557_06960.
- Chloroacetaldehyde <=> Chloroacetic acid. Chloroacetaldehyde + NAD+ + H2O <=> Chloroacetic acid + NADH + H+ (R05286, EC 1.2.1.3). Catalysed by aldehyde dehydrogenase (NAD+): NF557_04710, NF557_14000, NF557_14035.
- trans-3-Chloro-2-propene-1-ol <=> trans-3-Chloroallyl aldehyde. trans-3-Chloro-2-propene-1-ol + NAD+ <=> trans-3-Chloroallyl aldehyde + NADH + H+ (R05233, EC 1.1.1.1). Catalysed by alcohol dehydrogenase, propanol-preferring: NF557_01005.
- trans-3-Chloroallyl aldehyde <=> trans-3-Chloroacrylic acid. trans-3-Chloroallyl aldehyde + H2O <=> trans-3-Chloroacrylic acid + 2 H+ (R05237, EC 1.2.1.3). Catalysed by aldehyde dehydrogenase (NAD+): NF557_04710, NF557_14000, NF557_14035.
- cis-3-Chloro-2-propene-1-ol <=> cis-3-Chloroallyl aldehyde. cis-3-Chloro-2-propene-1-ol + NAD+ <=> cis-3-Chloroallyl aldehyde + NADH + H+ (R05234, EC 1.1.1.1). Catalysed by alcohol dehydrogenase, propanol-preferring: NF557_01005.
- cis-3-Chloroallyl aldehyde <=> cis-3-Chloroacrylic acid. cis-3-Chloroallyl aldehyde + H2O <=> cis-3-Chloroacrylic acid + 2 H+ (R05238, EC 1.2.1.3). Catalysed by aldehyde dehydrogenase (NAD+): NF557_04710, NF557_14000, NF557_14035.
- 3-Vinylcatechol <=> 2-Hydroxy-6-oxoocta-2,4,7-trienoate. 3-Vinylcatechol + Oxygen <=> 2-Hydroxy-6-oxoocta-2,4,7-trienoate (R05404, EC 1.13.11.2). Catalysed by catechol 2,3-dioxygenase: NF557_06960.
- 2-Hydroxy-6-oxoocta-2,4,7-trienoate <=> 2-Hydroxy-2,4-pentadienoate + Acrylic acid. 2-Hydroxy-6-oxoocta-2,4,7-trienoate + H2O <=> 2-Hydroxy-2,4-pentadienoate + Acrylic acid (R05362, EC 3.7.1.9). Catalysed by 2-hydroxymuconate-semialdehyde hydrolase: NF557_14820.
- Phenylpropanoate <=> cis-3-(Carboxy-ethyl)-3,5-cyclo-hexadiene-1,2-diol. Phenylpropanoate + Oxygen + NADH + H+ <=> cis-3-(Carboxy-ethyl)-3,5-cyclo-hexadiene-1,2-diol + NAD+ (R06782, EC 1.14.12.19). Catalysed by 3-phenylpropionate/trans-cinnamate dioxygenase ferredoxin reductase component: NF557_06970; 3-phenylpropionate/trans-cinnamate dioxygenase ferredoxin component: NF557_09565.
- 4-Chlorocatechol <=> 3-Chloro-cis,cis-muconate. 4-Chlorocatechol + Oxygen <=> 3-Chloro-cis,cis-muconate (R04258, EC 1.13.11.1). Catalysed by catechol 1,2-dioxygenase: catA.
- 4-Chlorocatechol <=> 5-Chloro-2-hydroxymuconic semialdehyde. 4-Chlorocatechol + Oxygen <=> 5-Chloro-2-hydroxymuconic semialdehyde (R05406, EC 1.13.11.2). Catalysed by catechol 2,3-dioxygenase: NF557_06960.
- Ferulate <=> Feruloyl-CoA. Ferulate + CoA + ATP <=> Feruloyl-CoA + Products of ATP breakdown (R05744, EC 6.2.1.34). Catalysed by trans-feruloyl-CoA synthase: NF557_07100.
- 1-Hydroxymethylnaphthalene <=> 1-Naphthaldehyde. 1-Hydroxymethylnaphthalene + NAD+ <=> 1-Naphthaldehyde + NADH + H+ (R06917, EC 1.1.1.1). Catalysed by alcohol dehydrogenase, propanol-preferring: NF557_01005.
- (2-Naphthyl)methanol <=> 2-Naphthaldehyde. (2-Naphthyl)methanol + NAD+ <=> 2-Naphthaldehyde + NADH + H+ (R06927, EC 1.1.1.1). Catalysed by alcohol dehydrogenase, propanol-preferring: NF557_01005.
- 2-Phenylacetamide <=> Phenylacetic acid. 2-Phenylacetamide + H2O <=> Phenylacetic acid + Ammonia (R02540, EC 3.5.1.4). Catalysed by amidase: NF557_17130.
- Benzamide <=> Benzoate. Benzamide + H2O <=> Benzoate + Ammonia (R05590, EC 3.5.1.4). Catalysed by amidase: NF557_17130.
- 3-Fluorocatechol <=> 2-Fluoro-cis,cis-muconate. 3-Fluorocatechol + Oxygen <=> 2-Fluoro-cis,cis-muconate (R08114, EC 1.13.11.1). Catalysed by catechol 1,2-dioxygenase: catA.
- 4-Fluorocatechol <=> 3-Fluoro-cis,cis-muconate. 4-Fluorocatechol + Oxygen <=> 3-Fluoro-cis,cis-muconate (R08115, EC 1.13.11.1). Catalysed by catechol 1,2-dioxygenase: catA.
- Tetrachlorocatechol <=> Tetrachloro-cis,cis-muconate. Tetrachlorocatechol + Oxygen <=> Tetrachloro-cis,cis-muconate (R09134, EC 1.13.11.1). Catalysed by catechol 1,2-dioxygenase: catA.
- Methanesulfonic acid <=> Sulfite. Methanesulfonic acid + Reduced FMN + Oxygen <=> FMN + Sulfite + H2O + Formaldehyde (R10206, EC 1.14.14.34, 1.14.14.5). Catalysed by FMN reductase: NF557_10530.

[Other genes on the map]
- sfnG (NF557_05785): dimethyl sulfone monooxygenase SfnG [K17228; EC 1.14.14.35]
- NF557_07990: enoyl-CoA hydratase-related protein [K18383; EC 4.1.2.61]

This pathway is Microbial metabolism in diverse environments - Ornithinimicrobium cryptoxanthini.
KEGG pathway ocp01120

[Modules complete in this genome]
- Pentose phosphate pathway (Pentose phosphate cycle) (M00004)
- Pentose phosphate pathway, oxidative phase, glucose-6P => ribulose-5P (M00006)
- Pentose phosphate pathway, non-oxidative phase, fructose-6P => ribose-5P (M00007)
- Catechol meta-cleavage, catechol => acetyl-CoA / 4-methylcatechol => propanoyl-CoA (M00569)
- Phosphate acetyltransferase-acetate kinase pathway, acetyl-CoA => acetate (M00579)
- CAM (Crassulacean acid metabolism), dark (M00168)
